One subsystem of Path2Models BMID000000142623, a genome-scale metabolic model of Staphylococcus aureus subsp. aureus T0131: 3 reactions and 2 genes.
The model assigns no subsystems; reactions are grouped by the KEGG pathway of their KEGG reaction, so a group may be only a fragment of its pathway. Arrows are two-way because the pipeline did not curate directions.

1. ATP:D-glucose 6-phosphotransferase, EC 2.7.1.1, 2.7.1.2
   H(+) + beta-D-glucose 6-phosphate(2-) + ADP <=> ATP + D-glucopyranose  (intracellular)
   Genes: SAT0131_01641
   KEGG R00299

2. FMNH2:NADP+ oxidoreductase, EC 1.5.1.-, 1.5.1.29, 1.5.1.38, 1.5.1.39
   2 H(+) + flavin mononucleotide + NADPH <=> FMNH2 + NADP(+)  (intracellular)
   Genes: SAT0131_00344
   KEGG R05706

3. FMNH2:NAD+ oxidoreductase, EC 1.5.1.-, 1.5.1.29, 1.5.1.39, 1.5.1.41, 1.5.1.42
   2 H(+) + NADH(2-) + flavin mononucleotide <=> FMNH2 + NAD(+)  (intracellular)
   Genes: SAT0131_00344
   KEGG R05705

Genes: SAT0131_01641, SAT0131_00344

Subsystem: Butirosin and neomycin biosynthesis